A KEGG organism pathway
Organism: Pseudomonas aeruginosa PAO1-VE13 (Prokaryotes > Bacteria > other Gammaproteobacteria > Pseudomonas)
Genes are placed on KEGG's reference pathway by orthology. The organism may not use every step.

Reaction sequence 1
1. Benzoate => (1R,6S)-1,6-Dihydroxycyclohexa-2,4-diene-1-carboxylate. Benzoate + NADH + H+ + Oxygen <=> (1R,6S)-1,6-Dihydroxycyclohexa-2,4-diene-1-carboxylate + NAD+ (R05621, EC 1.14.12.10). Catalysed by benzoate/toluate 1,2-dioxygenase subunit alpha: benA (N297_2589); benzoate/toluate 1,2-dioxygenase subunit beta: benB (N297_2588); benzoate/toluate 1,2-dioxygenase reductase component: N297_2587.
2. (1R,6S)-1,6-Dihydroxycyclohexa-2,4-diene-1-carboxylate => Catechol. (1R,6S)-1,6-Dihydroxycyclohexa-2,4-diene-1-carboxylate + NAD+ <=> Catechol + NADH + CO2 + H+ (R00813, EC 1.3.1.25). Catalysed by dihydroxycyclohexadiene carboxylate dehydrogenase: N297_2586.
3. New starting compound: Toluate => cis-1,2-Dihydroxy-4-methylcyclohexa-3,5-diene-1-carboxylate. Toluate + Oxygen + NADH + H+ <=> cis-1,2-Dihydroxy-4-methylcyclohexa-3,5-diene-1-carboxylate + NAD+ (R05290, EC 1.14.12.-). Catalysed by benzoate/toluate 1,2-dioxygenase subunit alpha: benA; benzoate/toluate 1,2-dioxygenase subunit beta: benB; benzoate/toluate 1,2-dioxygenase reductase component: N297_2587.
4. cis-1,2-Dihydroxy-4-methylcyclohexa-3,5-diene-1-carboxylate => 4-Methylcatechol. cis-1,2-Dihydroxy-4-methylcyclohexa-3,5-diene-1-carboxylate + NAD+ <=> 4-Methylcatechol + CO2 + NADH + H+ (R05292, EC 1.3.1.67). Catalysed by dihydroxycyclohexadiene carboxylate dehydrogenase: N297_2586.
5. New starting compound: o-Toluate => 1,2-Dihydroxy-6-methylcyclohexa-3,5-dienecarboxylate. o-Toluate + Oxygen + NADH + H+ <=> 1,2-Dihydroxy-6-methylcyclohexa-3,5-dienecarboxylate + NAD+ (R05428, EC 1.14.12.-). Catalysed by benzoate/toluate 1,2-dioxygenase subunit alpha: benA; benzoate/toluate 1,2-dioxygenase subunit beta: benB; benzoate/toluate 1,2-dioxygenase reductase component: N297_2587.
6. 1,2-Dihydroxy-6-methylcyclohexa-3,5-dienecarboxylate => 2,3-Dihydroxytoluene. 1,2-Dihydroxy-6-methylcyclohexa-3,5-dienecarboxylate + NAD+ <=> 2,3-Dihydroxytoluene + NADH + CO2 + H+ (R05314, EC 1.3.1.68). Catalysed by dihydroxycyclohexadiene carboxylate dehydrogenase: N297_2586.
7. New starting compound: m-Methylbenzoate => 1,6-Dihydroxy-5-methylcyclohexa-2,4-dienecarboxylate. m-Methylbenzoate + NADH + Oxygen + H+ <=> 1,6-Dihydroxy-5-methylcyclohexa-2,4-dienecarboxylate + NAD+ (R05665, EC 1.14.12.-). Catalysed by benzoate/toluate 1,2-dioxygenase subunit alpha: benA; benzoate/toluate 1,2-dioxygenase subunit beta: benB; benzoate/toluate 1,2-dioxygenase reductase component: N297_2587.
8. 1,6-Dihydroxy-5-methylcyclohexa-2,4-dienecarboxylate => 2,3-Dihydroxytoluene. 1,6-Dihydroxy-5-methylcyclohexa-2,4-dienecarboxylate + NAD+ <=> 2,3-Dihydroxytoluene + CO2 + NADH + H+ (R05309, EC 1.3.1.-). Catalysed by dihydroxycyclohexadiene carboxylate dehydrogenase: N297_2586.

Reaction sequence 2
1. 3,4-Dihydroxyphenylacetate => 2-Hydroxy-5-carboxymethylmuconate semialdehyde. 3,4-Dihydroxyphenylacetate + Oxygen <=> 2-Hydroxy-5-carboxymethylmuconate semialdehyde (R03303, EC 1.13.11.15). Catalysed by 3,4-dihydroxyphenylacetate 2,3-dioxygenase: hpaD (N297_4256).
2. 2-Hydroxy-5-carboxymethylmuconate semialdehyde => 5-Carboxymethyl-2-hydroxymuconate. 2-Hydroxy-5-carboxymethylmuconate semialdehyde + NAD+ + H2O <=> 5-Carboxymethyl-2-hydroxymuconate + NADH + H+ (R04418, EC 1.2.1.60). Catalysed by 5-carboxymethyl-2-hydroxymuconic-semialdehyde dehydrogenase: hpaE (N297_4255).
3. 5-Carboxymethyl-2-hydroxymuconate <=> 5-Carboxy-2-oxohept-3-enedioate (R04379, EC 5.3.3.10). Catalysed by 5-carboxymethyl-2-hydroxymuconate isomerase: N297_2028, hpcD (N297_4257).
4. 5-Carboxy-2-oxohept-3-enedioate => 2-Hydroxyhepta-2,4-dienedioate. 5-Carboxy-2-oxohept-3-enedioate <=> 2-Hydroxyhepta-2,4-dienedioate + CO2 (R04380, EC 4.1.1.68). Catalysed by 5-oxopent-3-ene-1,2,5-tricarboxylate decarboxylase / 2-hydroxyhepta-2,4-diene-1,7-dioate isomerase: hpaG (N297_4253), hpaG (N297_4254).
5. 2-Hydroxyhepta-2,4-dienedioate => 2-Oxohept-3-enedioate. 2-Oxohept-3-enedioate <=> 2-Hydroxyhepta-2,4-dienedioate (R04134, EC 5.3.3.-). Catalysed by 5-oxopent-3-ene-1,2,5-tricarboxylate decarboxylase / 2-hydroxyhepta-2,4-diene-1,7-dioate isomerase: hpaG.

Reaction sequence 3
1. Catechol => cis,cis-Muconate. Catechol + Oxygen <=> cis,cis-Muconate (R00817, EC 1.13.11.1). Catalysed by catechol 1,2-dioxygenase: catA (N297_2578).
2. cis,cis-Muconate <=> (S)-5-Oxo-2,5-dihydrofuran-2-acetate (R06989, EC 5.5.1.1). Catalysed by muconate cycloisomerase: catB (N297_2580).
3. (S)-5-Oxo-2,5-dihydrofuran-2-acetate <=> 2-Oxo-2,3-dihydrofuran-5-acetate (R06990, EC 5.3.3.4). Catalysed by muconolactone D-isomerase: catC (N297_2579).
4. 2-Oxo-2,3-dihydrofuran-5-acetate => 3-Oxoadipate. 2-Oxo-2,3-dihydrofuran-5-acetate + H2O <=> 3-Oxoadipate (R02991, EC 3.1.1.24). Catalysed by 3-oxoadipate enol-lactonase: pcaD (N297_237), N297_3338, pcaD (N297_492).

Further reactions
p-Cumate => cis-2,3-Dihydroxy-2,3-dihydro-p-cumate. p-Cumate + Oxygen + NADH + H+ <=> cis-2,3-Dihydroxy-2,3-dihydro-p-cumate + NAD+ (R05247, EC 1.14.12.25). Catalysed by p-cumate 2,3-dioxygenase subunit alpha: N297_2148; p-cumate 2,3-dioxygenase subunit beta: N297_2150.
4-Methylcatechol => 3-Methyl-cis,cis-hexadienedioate. 4-Methylcatechol + Oxygen <=> 3-Methyl-cis,cis-hexadienedioate (R05299, EC 1.13.11.1). Catalysed by catechol 1,2-dioxygenase: catA.
3-Methyl-cis,cis-hexadienedioate <=> 3-Methylmuconolactone (R09229, EC 5.5.1.1). Catalysed by muconate cycloisomerase: catB.
Toluate => cis-1,2-Dihydroxy-4-methylcyclohexa-3,5-diene-1-carboxylate. Toluate + Oxygen + NADPH + H+ <=> cis-1,2-Dihydroxy-4-methylcyclohexa-3,5-diene-1-carboxylate + NADP+ (R05291, EC 1.14.12.-). Catalysed by benzoate/toluate 1,2-dioxygenase subunit alpha: benA; benzoate/toluate 1,2-dioxygenase subunit beta: benB; benzoate/toluate 1,2-dioxygenase reductase component: N297_2587.
cis-1,2-Dihydroxy-4-methylcyclohexa-3,5-diene-1-carboxylate => 4-Methylcatechol. cis-1,2-Dihydroxy-4-methylcyclohexa-3,5-diene-1-carboxylate + NADP+ <=> 4-Methylcatechol + CO2 + NADPH + H+ (R05293, EC 1.3.1.67). Catalysed by dihydroxycyclohexadiene carboxylate dehydrogenase: N297_2586.
3,4-Dihydroxybenzoate => 3-Carboxy-cis,cis-muconate. 3,4-Dihydroxybenzoate + Oxygen <=> 3-Carboxy-cis,cis-muconate (R01631, EC 1.13.11.3). Catalysed by protocatechuate 3,4-dioxygenase, alpha subunit: pcaG (N297_160); protocatechuate 3,4-dioxygenase, beta subunit: pcaH (N297_159).
3-Carboxy-cis,cis-muconate => 2-Carboxy-2,5-dihydro-5-oxofuran-2-acetate. 2-Carboxy-2,5-dihydro-5-oxofuran-2-acetate <=> 3-Carboxy-cis,cis-muconate (R03307, EC 5.5.1.2). Catalysed by 3-carboxy-cis,cis-muconate cycloisomerase: pcaB (N297_236).
2-Carboxy-2,5-dihydro-5-oxofuran-2-acetate => 2-Oxo-2,3-dihydrofuran-5-acetate. 2-Carboxy-2,5-dihydro-5-oxofuran-2-acetate <=> 2-Oxo-2,3-dihydrofuran-5-acetate + CO2 (R03470, EC 4.1.1.44). Catalysed by 4-carboxymuconolactone decarboxylase: pcaC (N297_238), N297_4632.
4-Hydroxybenzoate => 3,4-Dihydroxybenzoate. 4-Hydroxybenzoate + Oxygen + NADPH + H+ <=> 3,4-Dihydroxybenzoate + NADP+ + H2O (R01298, EC 1.14.13.2). Catalysed by p-hydroxybenzoate 3-monooxygenase: pobA (N297_253).
Benzoate => (1R,6S)-1,6-Dihydroxycyclohexa-2,4-diene-1-carboxylate. Benzoate + NADPH + H+ + Oxygen <=> (1R,6S)-1,6-Dihydroxycyclohexa-2,4-diene-1-carboxylate + NADP+ (R05622, EC 1.14.12.10). Catalysed by benzoate/toluate 1,2-dioxygenase subunit alpha: benA; benzoate/toluate 1,2-dioxygenase subunit beta: benB; benzoate/toluate 1,2-dioxygenase reductase component: N297_2587.
Phenol => 4-Hydroxybenzoate. 4-Hydroxybenzoate <=> Phenol + CO2 (R01238, EC 4.1.1.61). Catalysed by flavin prenyltransferase: N297_4148.
4-Hydroxyphenylacetate => 3,4-Dihydroxyphenylacetate. 4-Hydroxyphenylacetate + Oxygen + NADH + H+ <=> 3,4-Dihydroxyphenylacetate + NAD+ + H2O (R02698, EC 1.14.14.9). Catalysed by 4-hydroxyphenylacetate 3-monooxygenase: hpaB (N297_4221); flavin reductase (NADH): hpaC (N297_4222).
1-Hydroxymethylnaphthalene => 1-Naphthaldehyde. 1-Hydroxymethylnaphthalene + NAD+ <=> 1-Naphthaldehyde + NADH + H+ (R06917, EC 1.1.1.1). Catalysed by S-(hydroxymethyl)glutathione dehydrogenase / alcohol dehydrogenase: N297_3753; alcohol dehydrogenase, propanol-preferring: N297_5613.
(2-Naphthyl)methanol => 2-Naphthaldehyde. (2-Naphthyl)methanol + NAD+ <=> 2-Naphthaldehyde + NADH + H+ (R06927, EC 1.1.1.1). Catalysed by S-(hydroxymethyl)glutathione dehydrogenase / alcohol dehydrogenase: N297_3753; alcohol dehydrogenase, propanol-preferring: N297_5613.
2-Fluorobenzoate => 6-Fluorocyclohexadiene-cis,cis-1,2-diol-1-carboxylate. 2-Fluorobenzoate + NADH + H+ + Oxygen <=> 6-Fluorocyclohexadiene-cis,cis-1,2-diol-1-carboxylate + NAD+ (R08101, EC 1.14.12.10). Catalysed by benzoate/toluate 1,2-dioxygenase subunit alpha: benA; benzoate/toluate 1,2-dioxygenase subunit beta: benB; benzoate/toluate 1,2-dioxygenase reductase component: N297_2587.
3-Fluorobenzoate => 5-Fluorocyclohexadiene-cis,cis-1,2-diol-1-carboxylate. 3-Fluorobenzoate + NADH + H+ + Oxygen <=> 5-Fluorocyclohexadiene-cis,cis-1,2-diol-1-carboxylate + NAD+ (R08109, EC 1.14.12.10). Catalysed by benzoate/toluate 1,2-dioxygenase subunit alpha: benA; benzoate/toluate 1,2-dioxygenase subunit beta: benB; benzoate/toluate 1,2-dioxygenase reductase component: N297_2587.
5-Fluorocyclohexadiene-cis,cis-1,2-diol-1-carboxylate => 4-Fluorocatechol. 5-Fluorocyclohexadiene-cis,cis-1,2-diol-1-carboxylate + NAD+ <=> 4-Fluorocatechol + NADH + CO2 + H+ (R08112, EC 1.3.1.25). Catalysed by dihydroxycyclohexadiene carboxylate dehydrogenase: N297_2586.
4-Fluorobenzoate => 4-Fluorocyclohexadiene-cis,cis-1,2-diol-1-carboxylate. 4-Fluorobenzoate + NADH + H+ + Oxygen <=> 4-Fluorocyclohexadiene-cis,cis-1,2-diol-1-carboxylate + NAD+ (R08110, EC 1.14.12.10). Catalysed by benzoate/toluate 1,2-dioxygenase subunit alpha: benA; benzoate/toluate 1,2-dioxygenase subunit beta: benB; benzoate/toluate 1,2-dioxygenase reductase component: N297_2587.
4-Fluorocyclohexadiene-cis,cis-1,2-diol-1-carboxylate => 4-Fluorocatechol. 4-Fluorocyclohexadiene-cis,cis-1,2-diol-1-carboxylate + NAD+ <=> 4-Fluorocatechol + NADH + CO2 + H+ (R08113, EC 1.3.1.25). Catalysed by dihydroxycyclohexadiene carboxylate dehydrogenase: N297_2586.

The pathway described above: Degradation of aromatic compounds - Pseudomonas aeruginosa PAO1-VE13
KEGG pathway paev01220
Class: Pathway map

Modules complete in this genome
Homoprotocatechuate degradation, homoprotocatechuate => 2-oxohept-3-enedioate (M00533)
Benzoate degradation, benzoate => catechol / methylbenzoate => methylcatechol (M00551)
Catechol ortho-cleavage, catechol => 3-oxoadipate (M00568)
